One subsystem of 265669.9 (emmamglass/PATHGENN), a genome-scale metabolic model of Listeria monocytogenes serotype 4b str. F2365: 4 reactions and 8 genes.
The model file names no subsystems; reactions are grouped by the subsystem or pathway that their identifiers have in BiGG, VMH, KEGG or MetaCyc, so a group may be only a fragment of its pathway.
The model names genes by KEGG entries, such as fbt:D770_25305. These are probably homologs, not this organism's own genes.

reaction | equation | compartment | EC | gene rule | PMID
Indole Acetamide Hydrolase | Indole-3-acetamide + H2O → Indoleacetate + NH3 | cytosol | 3.5.1.4 | fbt:D770_25305 or lmf:LMOf2365_2576 or lagg:B0E33_10030 or lmf:LMOf2365_0866 | -
Hydorogen-peroxide:hydrogen-peroxide oxidoreductase | 2 3-Hydroxyanthranilate + 4 O2 → 2 O2- + Cinnavalininate + 2 H2O2 + 2 H+ | cytosol | 1.11.1.21, 1.11.1.6 | lmf:LMOf2365_2776 or rsa:RSal33209_0845 | -
2-Aminomuconate Aminohydrolase | o-Aminomuconate + H2O → 4-Oxalocrotonate + NH3 | cytosol | 3.5.99.5 | xba:C7S18_00565 | -
Acetyl-CoA:aralkylamine N-acetyltransferase | Serotonin + Acetyl-CoA → N-Acetylserotonin + CoA + H+ | cytosol | 2.3.1.87 | daf:Desaf_0496 | -

Subsystem: Tryptophan metabolism